Cardiolipin Biosynthesis CL(i-12:0/a-13:0/a-25:0/i-19:0) (SMP0049549, PW050457)

Organism: Homo sapiens
Category: Disease

Summary
Cardiolipin (CL) is an important component of the inner mitochondrial membrane where it constitutes about 20% of the total lipid composition. It is essential for the optimal function of numerous enzymes that are involved in mitochondrial energy metabolism. (Wikipedia) Cardiolipin biosynthesis occurs mainly in the mitochondria, but there also exists an alternative synthesis route for CDP-diacylglycerol that takes place in the endoplasmic reticulum. This second route may supplement this pathway. All membrane-localized enzymes are coloured dark green in the image. First, dihydroxyacetone phosphate (or glycerone phosphate) from glycolysis is used by the cytosolic enzyme glycerol-3-phosphate dehydrogenase [NAD(+)] to synthesize sn-glycerol 3-phosphate. Second, the mitochondrial outer membrane enzyme glycerol-3-phosphate acyltransferase esterifies an acyl-group to the sn-1 position of sn-glycerol 3-phosphate to form 1-acyl-sn-glycerol 3-phosphate (lysophosphatidic acid or LPA). Third, the enzyme 1-acyl-sn-glycerol-3-phosphate acyltransferase converts LPA into phosphatidic acid (PA or 1,2-diacyl-sn-glycerol 3-phosphate) by esterifying an acyl-group to the sn-2 position of the glycerol backbone. PA is then transferred to the inner mitochondrial membrane to continue cardiolipin synthesis. Fourth, magnesium-dependent phosphatidate cytidylyltransferase catalyzes the conversion of PA into CDP-diacylglycerol. Fifth, CDP-diacylglycerol--glycerol-3-phosphate 3-phosphatidyltransferase synthesizes phosphatidylglycerophosphate (PGP). Sixth, phosphatidylglycerophosphatase and protein-tyrosine phosphatase dephosphorylates PGP to form phosphatidylglycerol (PG). Last, cardiolipin synthase catalyzes the synthesis of cardiolipin by transferring a phosphatidyl group from a second CDP-diacylglycerol to PG. It requires a divalent metal cation cofactor. Newly synthesized cardiolipins undergo remodeling, a process carried out by the enzyme tafazzin. A mutated tafazzin gene disrupts this post-synthetic remodeling and causes Barth syndrome (BTHS), an X-linked human disease (PMID: 16973164). BTHS patients seem to lack acyl specificity and consequently, many potential cardiolipin species can exist (PMID: 16226238).

Steps
1. NADH + Dihydroxyacetone phosphate + Hydrogen Ion => NAD + Glycerol 3-phosphate; catalyst: Glycerol-3-phosphate dehydrogenase [NAD(+)], cytoplasmic (GPD1)
2. Isododecanoyl-CoA + Glycerol 3-phosphate => Coenzyme A + LPA(i-12:0/0:0); catalyst: Glycerol-3-phosphate acyltransferase 1, mitochondrial (GPAM)
3. LPA(i-12:0/0:0) + Anteisotridecanoyl-CoA => Coenzyme A + PA(i-12:0/a-13:0); catalyst: 1-acyl-sn-glycerol-3-phosphate acyltransferase epsilon (AGPAT5)
4. Cytidine triphosphate + PA(i-12:0/a-13:0) => CDP-DG(i-12:0/a-13:0) + Pyrophosphate; catalyst: Phosphatidate cytidylyltransferase 2 (CDS2); EC 2.7.7.41
5. CDP-DG(i-12:0/a-13:0) + Glycerol 3-phosphate => Cytidine monophosphate + PGP(i-12:0/a-13:0); catalyst: CDP-diacylglycerol--glycerol-3-phosphate 3-phosphatidyltransferase, mitochondrial (PGS1); EC 2.7.8.5
6. Water + PGP(i-12:0/a-13:0) => PG(i-12:0/a-13:0) + Phosphate; catalyst: Phosphatidylglycerophosphatase and protein-tyrosine phosphatase 1 (PTPMT1)
7. PG(i-12:0/a-13:0) + CDP-DG(a-25:0/i-19:0) => Cytidine monophosphate + CL(i-12:0/a-13:0/a-25:0/i-19:0); catalyst: Cardiolipin synthase (CRLS1)

Linked pathways
Glycolysis via Dihydroxyacetone phosphate

Proteins
Phosphatidate cytidylyltransferase 2 (CDS2, O95674); Cardiolipin synthase (CRLS1, Q9UJA2); CDP-diacylglycerol--glycerol-3-phosphate 3-phosphatidyltransferase, mitochondrial (PGS1, Q32NB8); Glycerol-3-phosphate acyltransferase 1, mitochondrial (GPAM, Q9HCL2); Glycerol-3-phosphate dehydrogenase [NAD(+)], cytoplasmic (GPD1, P21695); Phosphatidylglycerophosphatase and protein-tyrosine phosphatase 1 (PTPMT1, Q8WUK0); 1-acyl-sn-glycerol-3-phosphate acyltransferase epsilon (AGPAT5, Q9NUQ2)

Metabolites
Anteisotridecanoyl-CoA; CDP-DG(a-25:0/i-19:0); CDP-DG(i-12:0/a-13:0); CL(i-12:0/a-13:0/a-25:0/i-19:0); Coenzyme A; Cytidine monophosphate; Cytidine triphosphate; Dihydroxyacetone phosphate; Glycerol 3-phosphate; Hydrogen Ion; Isododecanoyl-CoA; LPA(i-12:0/0:0); NAD; NADH; PA(i-12:0/a-13:0); PG(i-12:0/a-13:0); PGP(i-12:0/a-13:0); Phosphate; Pyrophosphate; Water

References
PMID 16678169, PMID 21173190, PMID 22409430, PMID 18238778, PMID 16460752, PMID 24549054, PMID 7772607, PMID 14702039, PMID 17974005